One subsystem of KBase model GCF_000199675.1, a genome-scale metabolic model of Anaerolinea thermophila UNI-1: 3 reactions and 1 gene.
The model file names no subsystems; reactions are grouped by the subsystem or pathway that their identifiers have in BiGG, VMH, KEGG or MetaCyc, so a group may be only a fragment of its pathway.

reaction | equation | compartment | EC | gene rule | PMID
Formate:NAD+ oxidoreductase | NAD + Formate → NADH + CO2 | cytosol | 1.17.1.9, 1.2.1.2 | ANT_RS01345 | -
glycolaldehyde:NAD+ oxidoreductase | H2O + NAD + Glycolaldehyde → NADH + 2 H+ + Glycolate | cytosol | 1.2.1.21 | - | -
Glycolate:oxygen 2-oxidoreductase | O2 + Glycolate → H2O2 + Glyoxalate | cytosol | 1.1.3.15 | - | -

Subsystem: Glyoxylate and dicarboxylate metabolism